A KEGG organism pathway
Organism: Mycobacterium tuberculosis CCDC5079 (Prokaryotes > Bacteria > Actinomycetota > Mycobacterium)
Projected from a reference pathway through KEGG orthologs, so not all of it need apply to this organism.

[Genes]
secD (CFBS_2738): preprotein translocase subunit SecD [K03072]
secF (CFBS_2737): preprotein translocase subunit SecF [K03074]
secE1 (CFBS_0670): preprotein translocase subunit SecE1 [K03073]
secG (CFBS_1531): protein-export membrane protein [K03075]
secY (CFBS_0768): preprotein translocase subunit SecY [K03076]
yajC (CFBS_2739): preprotein translocase subunit YajC [K03210]
yidC (CFBS_4154): putative inner membrane protein translocase component YidC [K03217]
secA1 (CFBS_3429): preprotein translocase subunit SecA [K03070; EC 7.4.2.8]
secA2 (CFBS_1913): preprotein translocase subunit SecA [K03070; EC 7.4.2.8]
ftsY (CFBS_3078): signal recognition particle FtsY [K03110]
ffh (CFBS_3073): signal recognition particle protein Ffh [K03106; EC 3.6.5.4]
tatA (CFBS_2217): twin arginine translocase protein A [K03116]
tatB (CFBS_1303): sec-independent translocase [K03117]
tatC (CFBS_2216): twin arginine-targeting protein translocase TatC [K03118]

Name of this pathway: Bacterial secretion system - Mycobacterium tuberculosis CCDC5079
KEGG pathway mtur03070
Class: Environmental Information Processing > Membrane transport
